Pathway: Ascorbate and aldarate metabolism - Francisella hispaniensis FSC454
KEGG pathway fhi00053
Organism: Francisella hispaniensis FSC454 (Prokaryotes > Bacteria > other Gammaproteobacteria > Francisella)
Genes are placed on KEGG's reference pathway by orthology. The organism may not use every step.
Class: Metabolism > Carbohydrate metabolism

Reactions:
  UDP-glucose => UDP-glucuronate. UDP-glucose + H2O + 2 NAD+ <=> UDP-glucuronate + 2 NADH + 2 H+ (R00286, EC 1.1.1.22). Catalysed by UDPglucose 6-dehydrogenase: FSC454_03840.
  myo-Inositol => D-Glucuronate. myo-Inositol + Oxygen <=> D-Glucuronate + H2O (R01184, EC 1.13.99.1). Catalysed by inositol oxygenase: FSC454_05650.
